Reactions with no subsystem in an organism or community that the file does not name
Subsystem of 2015_06_08_both_models (marichards/methanococcus), a genome-scale metabolic model of an organism or community that the file does not name. It holds 173 reactions and 132 genes.

reaction | equation | compartment | EC | gene rule | PMID
aminopeptidase | H + H2O + met-L-ala-L <=> L-Methionine + L-Alanine | cytosol | - | mmp1204 or mmp1444 | -
aminopeptidase | H2O + ala-L-Thr-L <=> L-Alanine + L-Threonine | cytosol | - | mmp1204 or mmp1444 | -
aminopeptidase | H2O + ala-L-glu-L <=> L-Alanine + L-Glutamate | cytosol | - | mmp1204 or mmp1444 | -
aminopeptidase | H2O + L-alanylglycine <=> L-Alanine + Glycine | cytosol | 3.4.13.18 | mmp1204 or mmp1444 | -
aminopeptidase | H2O + gly-asp-L <=> L-Aspartate + Glycine | cytosol | 3.4.13.18 | mmp1204 or mmp1444 | -
Gly-Cys aminopeptidase | H2O + Gly-Cys <=> Glycine + L-Cysteine | cytosol | 3.4.11.2 | mmp1204 or mmp1444 | -
aminopeptidase | H2O + gly-asn-L <=> Glycine + L-Asparagine | cytosol | - | mmp1204 or mmp1444 | -
Gly-Leu aminopeptidase | H2O + Gly-Leu <=> Glycine + L-Leucine | cytosol | 3.4.11.2 | mmp1204 or mmp1444 | -
aminopeptidase | H2O + Gly-Gln <=> Glycine + L-Glutamine | cytosol | 3.4.13.18 | mmp1204 or mmp1444 | -
Gly-Phe aminopeptidase | H2O + Gly-Phe <=> Glycine + L-Phenylalanine | cytosol | 3.4.11.2 | mmp1204 or mmp1444 | -
aminopeptidase | H2O + gly-glu-L <=> Glycine + L-Glutamate | cytosol | - | mmp1204 or mmp1444 | -
Gly-Try aminopeptidase | H2O + Gly-Tyr <=> Glycine + L-Tyrosine | cytosol | 3.4.11.2 | mmp1204 or mmp1444 | -
aminopeptidase | H2O + Gly-Met <=> L-Methionine + Glycine | cytosol | 3.4.13.18 | mmp1204 or mmp1444 | -
acetyl-phosphate ammonia:thioredoxin disulfide | 2 H + Reduced thioredoxin + Phosphate + Glycine => Oxidized thioredoxin + H2O + NH3 + Acetylphosphate | cytosol | 1.21.4.2 | - | -
Hydrogenobyrinate  <=> Hydrogenobyrinate a,c diamide | H2O + 2 ATP + 2 L-Glutamine + Hydrogenobyrinate <=> 2 ADP + PPi + 2 L-Glutamate + Hydrogenobyrinate_diamide | cytosol | - | mmp1478 or mmp1477 or mmp0028 | -
4-Hydroxy-L-glutamate:2-oxoglutarate aminotransferase | 2-Oxoglutarate + 4-Hydroxy-L-glutamate <=> L-Glutamate + 4-Hydroxy-2-oxoglutarate | cytosol | 2.6.1.23, 2.6.1.1 | mmp1396 or mmp1216 or mmp1072 | -
LL-2,6-diaminoheptanedioate:2-Oxoglutarate aminotransferase | H + H2O + L-Glutamate + tetrahydrodipicolinate <=> 2-Oxoglutarate + LL-2_6-Diaminopimelate | cytosol | 4.2.1.- | mmp1527 | -
2-oxoglutarate synthase (rev) | H + CO2 + Reducedferredoxin + Succinyl-CoA <=> CoA + 2-Oxoglutarate + Oxidizedferredoxin | cytosol | 1.2.7.3 | mmp1687 and mmp1316 and mmp0003 and mmp1315 | -
alpha-ketoglutarate:CoA ligase | Acetyl-CoA + 2-Oxoglutarate <=> H + CoA + trans-homoaconitate | cytosol | 4.1.3.- | mmp0153 | -
trans-homoaconitate hydrolase | H2O + trans-homoaconitate <=> S-homocitrate | cytosol | - | - | -
(S)-homocitrate dehydratase | S-homocitrate <=> H2O + cis-Homoaconitate | cytosol | - | - | -
cis-homoaconitate hydrolase | H2O + cis-Homoaconitate <=> threo-isohomocitrate | cytosol | - | mmp1480 and mmp0381 | -
threo-isohomocitrate dehydrogenase | NAD + threo-isohomocitrate <=> CO2 + NADH + 2-oxohexanedioic_acid | cytosol | - | mmp0880 | -
alpha-ketoadipate:CoA ligase | Acetyl-CoA + H2O + 2-oxohexanedioic_acid <=> H + CoA + (R)-(homo)2citrate | cytosol | - | mmp0153 | -
(S)-alpha-hydroxyglutarate dehydrogenase | H + NADH + 2-Oxoglutarate <=> NAD + (S)-2-Hydroxyglutarate | cytosol | 1.1.1.399, 1.1.1.95 | - | -
Tetrahydromethanopterin synthase | H2O + 2 NADH + 2 ATP + 2 S-Adenosyl-L-methionine + PRPP + 7,8-dihydropterin-6-ylmethyl-4-(B-D-ribofuranosyl)_aminobenzene_5-phosphate + (S)-2-Hydroxyglutarate <=> Phosphate + 2 NAD + 2 ADP + 2 PPi + 2 S-Adenosyl-homocysteine + H4MPT | cytosol | - | - | -
S-adenosyl-L-methionine:cobalt-factor-II C20-methyltransferase | S-Adenosyl-L-methionine + Cobalt-precorrin_2 <=> H + S-Adenosyl-homocysteine + Cobalt-precorrin_3 | cytosol | 2.1.1.151 | mmp0319 | -
Formylmethanofuran:(NAD) oxidoreductase | H2O + Oxidizedferredoxin + Formylmethanofuran => H + CO2 + Reducedferredoxin + Methanofuran | cytosol | 1.2.99.5 | (mmp1244 and mmp1245 and mmp1246 and mmp1247 and mmp1248 and (mmp1249 or mmp0070)) or (mmp0508 and mmp0509 and mmp0510 and (mmp0511 or mmp0512)) | - Closed in the default model.
Pyruvate Oxidoreductase | H + CO2 + Acetyl-CoA + Reducedferredoxin <=> CoA + Oxidizedferredoxin + Pyruvate | cytosol | 1.2.7.1 | mmp1504 and mmp1502 and mmp1505 and mmp1507 and mmp1503 and mmp1506 | -
HdrABC | Oxidizedferredoxin + CoM-S-S-CoB + 2 H2 <=> 2 H + Reducedferredoxin + CoM + HTP | cytosol | - | ((mmp0825 and mmp0821 and mmp0822 and mmp0823 and mmp0824) or (mmp1697 and mmp1692 and mmp1693 and mmp1694 and mmp1695 and mmp1696)) and ((mmp1053 and mmp1054) or (mmp1155 and mmp1154)) | -
Formate-utilizing heterodisulfide reductase | 2 Formate + Oxidizedferredoxin + CoM-S-S-CoB <=> 2 CO2 + Reducedferredoxin + CoM + HTP | cytosol | - | ((mmp0825 or mmp1697) and ((mmp1053 and mmp1054) or (mmp1155 and mmp1154))) and ((mmp0138 and mmp0139) or (mmp1297 and mmp1298)) and (mmp1696 or mmp0821) | -
Thiol:fumarate reductase | Fumarate + CoM + HTP => Succinate + CoM-S-S-CoB | cytosol | - | mmp1277 and mmp1067 | -
fumarate reductase | Fumarate + 2-Demethylmenaquinol_8 <=> Succinate + 2-Demethylmenaquinone_8 | cytosol | 1.3.99.1 | (mmp1277 and mmp1067) or mmp1277 | -
Trimethylamine N-oxide reductase (demethylmenaquinol 8) | H2O + 2-Demethylmenaquinone_8 + CH33N => H + 2-Demethylmenaquinol_8 + CH33NO | cytosol | - | mmp1502 | -
indolepyruvate ferredoxin oxidoreductase | CoA + Oxidizedferredoxin + Indole-3-pyruvate <=> H + CO2 + Reducedferredoxin + S-2-(indol-3-yl)acetyl-CoA | cytosol | - | (mmp0315 and mmp0316) or (mmp0713 and mmp0714) | -
Carbon monoxide dehydrogenase | 3 H + CO2 + Reducedferredoxin <=> Oxidizedferredoxin + 0.5 H2 + CO | cytosol | - | mmp0979 and mmp0980 and mmp0981 and mmp0982 and mmp0983 and mmp0984 and mmp0985 | -
Coenzyme M synthesis | H2S + H2 + sulfoacetaldehyde => H2O + CoM | cytosol | - | - | -
Methanofuran synthase | 3 L-Glutamate + H2 + 4((4-(2-aminoethyl)phenoxy)methyl)-2-furanmethanamine => 2 H2O + 2 NH3 + Methanofuran | cytosol | - | - | -
2-Acetolactate pyruvate-lyase (carboxylating) | ALCTT + TPP <=> Pyruvate + 2-Hydroxyethyl-ThPP | cytosol | 2.2.1.6 | mmp0651 and mmp0650 | -
(S)-2-Aceto-2-hydroxybutanoate pyruvate-lyase (carboxylating) | 2-Hydroxyethyl-ThPP + 2-Oxobutyrate <=> 2-Aceto-2-hydroxybutanoate + TPP | cytosol | 2.2.1.6 | mmp0651 and mmp0650 | -
isochorismate:2-oxoglutarate:cyclodienyltransferase(decarboxylating, | CO2 + Pyruvate + SHCHC => H + 2-Oxoglutarate + Isochorismate | cytosol | 2.5.1.64, 4.1.1.71, 4.1.3.- | - | -
Tyramine-glutamate ligase | ATP + L-Glutamate + Tyramine => H + Phosphate + ADP + gamma-Glutamyl-tyramine | cytosol | - | - | -
5-(aminomethyl)-3-furanmethanol-pyrophosphate condensation | gamma-Glutamyl-tyramine + 5-(aminomethyl)-3-furanmethanol-pyrophosphate => PPi + 4((4-(2-aminoethyl)phenoxy)methyl)-2-furanmethanamine | cytosol | - | - | -
coenzyme F430 precursor synthase 1 (aminase) | 2 H2O + 2 ATP + 2 L-Glutamine + Precorrin_2 + Ni2 <=> 4 H + 2 Phosphate + 2 ADP + 2 L-Glutamate + Pyrrochorphinate | cytosol | - | - | -
gamma-F420-0:gamma-L-glutamate ligase | GTP + L-Glutamate + Coenzyme_F420-0 <=> H + Phosphate + GDP + Coenzyme_F420-1 | cytosol | - | mmp0170 | -
gamma-F420-1:gamma-L-glutamate ligase | GTP + L-Glutamate + Coenzyme_F420-1 <=> H + Phosphate + Coenzyme_F420 + GDP | cytosol | - | - | -
Formate dehydrogenase | H + Formate + Coenzyme_F420 <=> CO2 + Reduced_coenzyme_F420 | cytosol | - | (mmp0138 and mmp0139) or (mmp1297 and mmp1298) | -
F420:NADP oxidoreductase | NADP + Reduced_coenzyme_F420 <=> H + NADPH + Coenzyme_F420 | cytosol | - | mmp1550 | -
gamma-F420-2:gamma-L-glutamate ligase | GTP + L-Glutamate + Coenzyme_F420 <=> H + Phosphate + GDP + Coenzyme_F420-3 | cytosol | - | - | -
coenzyme F430 precursor synthase 2 (reduction) | 2 H + NADH + Pyrrochorphinate <=> NAD + Dihydrocorphinate | cytosol | - | - | -
coenzyme F430 precursor synthase 3 (reduction) | H + NADH + Dihydrocorphinate <=> NAD + Tetrahydrocorphinate | cytosol | - | - | -
coenzyme F430 precursor synthase 4 (cyclization) | Tetrahydrocorphinate <=> 15_17-seco-F430-17-acid | cytosol | - | - | -
coenzyme F430 precursor synthase 5 (cyclization) | H + 15_17-seco-F430-17-acid <=> H2O + Factor_430 | cytosol | - | - | -
aminopeptidase | H2O + Ala-Gln <=> L-Alanine + L-Glutamine | cytosol | 3.4.13.18 | mmp1204 or mmp1444 | -
aminopeptidase | H2O + ala-L-asp-L <=> L-Alanine + L-Aspartate | cytosol | 3.4.13.18 | mmp1204 or mmp1444 | -
aminopeptidase | H2O + Ala-His <=> L-Alanine + L-Histidine | cytosol | 3.4.13.18 | mmp1204 or mmp1444 | -
4-HCF-P:alanine aminotransferase | L-Alanine + 4-(hydroxymethyl)-2-furancarboxaldehyde-phosphate => Pyruvate + 5-(aminomethyl)-3-furanmethanol-phosphate | cytosol | - | - | -
5-(aminomethyl)-3-furanmethanol-phosphate phosphorylase | ATP + 5-(aminomethyl)-3-furanmethanol-phosphate => ADP + 5-(aminomethyl)-3-furanmethanol-pyrophosphate | cytosol | - | - | -
7-mercaptoheptanoate synthase | H + NADH + L-Cysteine + 7-oxoheptanoic_acid <=> NAD + L-Serine + 7-mercaptoheptanoic_acid | cytosol | - | - | -
anteisopentadecanoyl-CDPdiacylglycerol-serine O-phosphatidyltransferase | L-Serine + CDP-1_2-dianteisopentadecanoylglycerol => H + Dianteisopentadecanoylphosphatidylserine + CMP | cytosol | 2.7.8.8 | mmp1171 | -
Phosphatidylserine syntase (n-C16:0) | L-Serine + CDP-1_2-dihexadecanoylglycerol => H + CMP + phosphatidylserine_dihexadecanoyl | cytosol | 2.7.8.8 | mmp1171 | -
Phosphatidylserine syntase (n-C14:1) | L-Serine + CDP-1_2-ditetradec-7-enoylglycerol => H + CMP + phosphatidylserine_ditetradec-7-enoyl | cytosol | 2.7.8.8 | mmp1171 | -
Phosphatidylserine syntase (n-C18:0) | L-Serine + CDP-1_2-dioctadecanoylglycerol => H + CMP + phosphatidylserine_dioctadecanoyl | cytosol | 2.7.8.8 | mmp1171 | -
isopentadecanoyl-CDPdiacylglycerol-serine O-phosphatidyltransferase | L-Serine + CDP-1_2-diisopentadecanoylglycerol => H + CMP + Diisopentadecanoylphosphatidylserine | cytosol | 2.7.8.8 | mmp1171 | -
Phosphatidylserine syntase (n-C14:0) | L-Serine + CDP-1_2-ditetradecanoylglycerol => H + CMP + phosphatidylserine_ditetradecanoyl | cytosol | 2.7.8.8 | mmp1171 | -
anteisoheptadecanoyl-CDPdiacylglycerol-serine O-phosphatidyltransferase | L-Serine + CDP-1_2-dianteisoheptadecanoylglycerol => H + CMP + Dianteisoheptadecanoylphosphatidylserine | cytosol | 2.7.8.8 | mmp1171 | -
isoheptadecanoyl-CDPdiacylglycerol-serine O-phosphatidyltransferase | L-Serine + CDP-1_2-diisoheptadecanoylglycerol => H + CMP + Diisoheptadecanoylphosphatidylserine | cytosol | 2.7.8.8 | mmp1171 | -
Phosphatidylserine syntase (n-C12:0) | L-Serine + CDP-1_2-didodecanoylglycerol => H + CMP + phosphatidylserine_didodecanoyl | cytosol | 2.7.8.8 | mmp1171 | -
isotetradecanoyl-CDPdiacylglycerol-serine O-phosphatidyltransferase | L-Serine + CDP-1_2-diisotetradecanoylglycerol => H + CMP + Diisotetradecanoylphosphatidylserine | cytosol | 2.7.8.8 | mmp1171 | -
Phosphatidylserine syntase (n-C18:1) | L-Serine + CDP-1_2-dioctadec-11-enoylglycerol => H + CMP + phosphatidylserine_dioctadec-11-enoyl | cytosol | 2.7.8.8 | mmp1171 | -
Phosphatidylserine syntase (n-C16:1) | L-Serine + CDP-1_2-dihexadec-9-enoylglycerol => H + CMP + phosphatidylserine_dihexadec-9-enoyl | cytosol | 2.7.8.8 | mmp1171 | -
isohexadecanoyl-CDPdiacylglycerol-serine O-phosphatidyltransferase | L-Serine + CDP-1_2-diisohexadecanoylglycerol => H + CMP + Diisohexadecanoylphosphatidylserine | cytosol | 2.7.8.8 | mmp1171 | -
NCAIR synthetase and NCAIR mutase | ATP + AIR + H2CO3 => H + Phosphate + 5'-Phosphoribosyl-4-carboxy-5-aminoimidazole + ADP | cytosol | - | mmp0282 | -
isohexadecanoyl-phosphatidate cytidylyltransferase | 1_2-diisohexadecanoyl-sn-glycerol_3-phosphate + CTP <=> CDP-1_2-diisohexadecanoylglycerol + PPi | cytosol | 2.7.7.41 | mmp1698 | -
D-Glucose-6-phosphate ketol-isomerase | D-glucose-6-phosphate <=> D-fructose-6-phosphate | cytosol | 5.3.1.9 | mmp1295 | -
ADP:D-fructose-6-phosphate 1-phosphotransferase | ADP + D-fructose-6-phosphate <=> D-fructose-1_6-bisphosphate + AMP | cytosol | 2.7.1.146 | mmp1296 | -
fructose-bisphoshate oxidase | NAD + D-fructose-1_6-bisphosphate <=> 3 H + NADH + 4-ketofructose_1,6-bisphosphate | cytosol | - | - | -
4-ketofructose_1,6-biphosphate synthase | 4-ketofructose_1,6-bisphosphate <=> Phosphate + 4,5-diketo-6-deoxyfructose_1-phosphate | cytosol | - | - | -
6-deoxy-5-ketofructose 1-phosphate synthase | H + NADH + 4,5-diketo-6-deoxyfructose_1-phosphate <=> NAD + 6-deoxy-5-ketofructose-1-phosphate | cytosol | - | - | -
ADTH synthase | L-Aspartate4-semialdehyde + 6-deoxy-5-ketofructose-1-phosphate => 2-amino-2,3,7-trideoxy-D-lyxo-hept-6-ulosonate + Hydroxypyruvaldehyde_phosphate | cytosol | - | mmp0686 | -
ADTH oxidoreductase | H + H2O + NAD + 2-amino-2,3,7-trideoxy-D-lyxo-hept-6-ulosonate <=> NADH + NH3 + 3-Dehydroquinate | cytosol | - | mmp0006 | -
3-dehydroquinate aminotransferase | NH3 + 3-Dehydroquinate <=> H + H2O + 4-Amino-3-Dehydroquinate | cytosol | - | - | -
4-aminodehydroshikimate synthase | 4-Amino-3-Dehydroquinate <=> H2O + 4-Amino-3-Dehydroshikimate | cytosol | - | - | -
4-aminoshikimate dehydrogenase | H + NADH + 4-Amino-3-Dehydroshikimate <=> NAD + 4-Aminoshikimate | cytosol | - | - | -
4-aminoshikimate dehydratase | 4-Aminoshikimate <=> H2O + 4-amino-3-hydroxycyclohexa-1,5-diene-1-carboxylate | cytosol | - | - | -
4-aminobenzoic acid synthase | 4-amino-3-hydroxycyclohexa-1,5-diene-1-carboxylate <=> H2O + ABEE | cytosol | - | - | -
beta-ribofuranosylaminobenzene 5'-phosphate synthase | PRPP + ABEE <=> CO2 + PPi + 4-(B-D-ribofuranosyl)aminobenzene_5-phosphate | cytosol | - | mmp0279 | -
7,8 dihydropteroate synthase (methanopterin) | 2-Amino-4-hydroxy-6-hydroxymethyl-7-8-dihydropteridinediphosphate + 4-(B-D-ribofuranosyl)aminobenzene_5-phosphate <=> PPi + 7,8-dihydropterin-6-ylmethyl-4-(B-D-ribofuranosyl)_aminobenzene_5-phosphate | cytosol | - | - | -
D-Mannose-6-phosphate ketol-isomerase | D-mannose-6-phosphate <=> D-fructose-6-phosphate | cytosol | 5.3.1.8 | - | -
NAD kinase (dTTP) | NAD + TTP <=> NADP + dTDP | cytosol | 2.7.1.23 | mmp1489 | -
myristoyl-lipoteichoic acid synthesis (n=24), linked, N-acetylglucosamine substituted | Myristoyllipoteichoic_acid_n=24__linked__unsubstituted + 24 UDP-N-acetylglucosamine <=> 24 UDP + Myristoyllipoteichoic_acid_n=24__linked__N-acetyl-D-glucosamine | cytosol | 2.7.8.- | mmp1423 | -
FACOAL150(ISO) | H + CoA + ATP + fa3 => PPi + AMP + Iso C150 CoA C36H60N7O17P3S1 | cytosol | 6.2.1.3 | mmp0566 | -
Undecaprenyl-diphospho-N-acetylmuramoyl-(N-acetylglucosamine)- | ATP + NH3 + Undecaprenyl-diphospho-N-acetylmuramoyl-N-acetylglucosamine-L-ala-D-glu-meso-2-6-diaminopimeloyl-D-ala-D-ala => H + Phosphate + ADP + Undecaprenyl-diphospho-N-acetylmuramoyl-N-acetylglucosamine-L-alanyl-D-glutaminyl-meso-2_6-diaminopimeloyl-D-alanyl-D-alanine | cytosol | 6.3.1.2 | mmp1206 | -
Protein biosynthesis | => Protein_biosynthesis | cytosol | - | mmp1060 and mmp0326 and mmp0946 and mmp0575 and mmp0397 and mmp1592 and mmp1255 and mmp1011 and mmp1026 and mmp1474 and mmp0697 and mmp1510 and mmp0263 and mmp1614 and mmp0584 and mmp1496 and mmp0414 and mmp1616 | -
anteisoheptadecanoyl-lipoteichoic acid synthesis (n=24), linked, N-acetylglucosamine substituted | 24 UDP-N-acetylglucosamine + Anteisoheptadecanoyllipoteichoic_acid_n=24__linked__unsubstituted <=> 24 UDP + Anteisoheptadecanoyllipoteichoic_acid_n=24__linked__N-acetyl-D-glucosamine | cytosol | 2.7.8.- | mmp1423 | -
2-Acetolactate carboxy-lyase | H + ALCTT => CO2 + ACTN | cytosol | 4.1.1.5 | mmp0613 | -
DNA replication | => DNA_replication | cytosol | - | (mmp0402 or mmp1397) and mmp1516 and mmp0594 and mmp0956 and mmp1286 and mmp0970 | -
anteisoheptadecanoyl-phosphatidate cytidylyltransferase | CTP + 1_2-dianteisoheptadecanoyl-sn-glycerol_3-phosphate <=> PPi + CDP-1_2-dianteisoheptadecanoylglycerol | cytosol | 2.7.7.41 | mmp1698 | -
CDP-diacylglycerol synthetase (n-C14:1) | CTP + 1_2-ditetradec-7-enoyl-sn-glycerol_3-phosphate <=> PPi + CDP-1_2-ditetradec-7-enoylglycerol | cytosol | 2.7.7.41 | mmp1698 | -
2-Acetolactate methylmutase | ALCTT <=> 2-Oxo-3-hydroxyisovalerate | cytosol | 5.4.99.3, 1.1.1.86 | mmp0654 | -
CDP-diacylglycerol synthetase (n-C16:0) | CTP + 1_2-dihexadecanoyl-sn-glycerol_3-phosphate <=> PPi + CDP-1_2-dihexadecanoylglycerol | cytosol | 2.7.7.41 | mmp1698 | -
CDP-diacylglycerol synthetase (n-C18:1) | CTP + 1_2-dioctadec-11-enoyl-sn-glycerol_3-phosphate <=> PPi + CDP-1_2-dioctadec-11-enoylglycerol | cytosol | 2.7.7.41 | mmp1698 | -
isohexadecanoyl-lipoteichoic acid synthesis (n=24), linked, N-acetylglucosamine substituted | 24 UDP-N-acetylglucosamine + Isohexadecanoyllipoteichoic_acid_n=24__linked__unsubstituted <=> 24 UDP + Isohexadecanoyllipoteichoic_acid_n=24__linked__N-acetyl-D-glucosamine | cytosol | 2.7.8.- | mmp1423 | -
stearoyl-lipoteichoic acid synthesis (n=24), linked, N-acetylglucosamine substituted | 24 UDP-N-acetylglucosamine + Stearoyllipoteichoic_acid_n=24__linked__unsubstituted <=> 24 UDP + Stearoyllipoteichoic_acid_n=24__linked__N-acetyl-D-glucosamine | cytosol | 2.7.8.- | mmp1423 | -
FACOAL160(ISO) | H + CoA + ATP + fa6 => PPi + AMP + Iso C160 CoA C37H62N7O17P3S1 | cytosol | 6.2.1.3 | mmp0566 | -
Dihydrolipoamide:NAD+ oxidoreductase | NAD + Dihydrolipoamide <=> H + NADH + Lipoamide | cytosol | 1.8.1.4 | mmp1332 | -
hydrogen peroxide reductase (thioredoxin) | Reduced thioredoxin + H2O2 => Oxidized thioredoxin + 2 H2O | cytosol | 1.11.1.- | mmp1635 or mmp0958 | -
isotetradecanoyl-phosphatidate cytidylyltransferase | CTP + 1_2-diisotetradecanoyl-sn-glycerol_3-phosphate <=> PPi + CDP-1_2-diisotetradecanoylglycerol | cytosol | 2.7.7.41 | mmp1698 | -
RNA transcription | => RNA_transcription | cytosol | - | mmp1526 and mmp0323 | -
FACOAL170(ISO) | H + CoA + ATP + fa11 => PPi + AMP + Iso C170 CoA C38H64N7O17P3S1 | cytosol | 6.2.1.3 | mmp0566 | -
Biotin synthase | S-Adenosyl-L-methionine + Dethiobiotin + S => H + L-Methionine + 5'-Deoxyadenosine + BIOT | cytosol | 2.8.1.6 | mmp1238 | -
CDP-diacylglycerol synthetase (n-C14:0) | CTP + 1_2-ditetradecanoyl-sn-glycerol_3-phosphate <=> PPi + CDP-1_2-ditetradecanoylglycerol | cytosol | 2.7.7.41 | mmp1698 | -
FACOAL140(ISO) | H + CoA + ATP + fa1 => PPi + AMP + Iso C140 CoA C35H58N7O17P3S1 | cytosol | 6.2.1.3 | mmp0566 | -
Methyltransferase | Tetrahydropteroyltri-L-glutamate + S-Adenosyl-L-methionine => H + 5-Methyltetrahydropteroyltri-L-glutamate + S-Adenosyl-homocysteine | cytosol | 2.1.1.- | mmp0401 | -
FACOAL150(anteiso) | H + CoA + ATP + fa4 => PPi + AMP + Anteiso C150 CoA C36H60N7O17P3S1 | cytosol | 6.2.1.3 | mmp0566 | -
isopentadecanoyl-phosphatidate cytidylyltransferase | CTP + 1_2-diisopentadecanoyl-sn-glycerol_3-phosphate <=> PPi + CDP-1_2-diisopentadecanoylglycerol | cytosol | 2.7.7.41 | mmp1698 | -
palmitoyl-lipoteichoic acid synthesis (n=24), linked, N-acetylglucosamine substituted | 24 UDP-N-acetylglucosamine + Palmitoyllipoteichoic_acid_n=24__linked__unsubstituted <=> 24 UDP + Palmitoyllipoteichoic_acid_n=24__linked__N-acetyl-D-glucosamine | cytosol | 2.7.8.- | mmp1423 | -
isotetradecanoyl-lipoteichoic acid synthesis (n=24), linked, N-acetylglucosamine substituted | 24 UDP-N-acetylglucosamine + Isotetradecanoyllipoteichoic_acid_n=24__linked__unsubstituted <=> 24 UDP + Isotetradecanoyllipoteichoic_acid_n=24__linked__N-acetyl-D-glucosamine | cytosol | 2.7.8.- | mmp1423 | -
FACOAL170(anteiso) | H + CoA + ATP + fa12 => PPi + AMP + Anteiso C170 CoA C38H64N7O17P3S1 | cytosol | 6.2.1.3 | mmp0566 | -
isoheptadecanoyl-lipoteichoic acid synthesis (n=24), linked, N-acetylglucosamine substituted | 24 UDP-N-acetylglucosamine + Isoheptadecanoyllipoteichoic_acid_n=24__linked__unsubstituted <=> 24 UDP + Isoheptadecanoyllipoteichoic_acid_n=24__linked__N-acetyl-D-glucosamine | cytosol | 2.7.8.- | mmp1423 | -
Undecaprenyl-diphospho-N-acetylmuramoyl-(N-acetylglucosamine)- | ATP + NH3 + Undecaprenyl-diphospho-N-acetylmuramoyl-N-acetylglucosamine-L-alanyl-D-glutamyl-L-lysyl-D-alanyl-D-alanine => H + Phosphate + ADP + Undecaprenyl-diphospho-N-acetylmuramoyl-N-acetylglucosamine-L-alanyl-D-glutaminyl-L-lysyl-D-alanyl-D-alanine | cytosol | 6.3.1.2 | mmp1206 | -
cpd00155 phosphorylase | H + Phosphate + Glycogen <=> Glucose-1-phosphate + glycogenn-1 | cytosol | 2.4.1.1 | mmp1220 | -
aminopeptidase | H2O + gly-pro-L => H + Glycine + L-Proline | cytosol | - | mmp1204 or mmp1444 | -
aminopeptidase | H2O + Ala-Leu => L-Alanine + L-Leucine | cytosol | 3.4.13.18 | mmp1204 or mmp1444 | -
CDP-diacylglycerol synthetase (n-C12:0) | CTP + 1_2-didodecanoyl-sn-glycerol_3-phosphate <=> PPi + CDP-1_2-didodecanoylglycerol | cytosol | 2.7.7.41 | mmp1698 | -
fatty-acid--CoA ligase (octadecenoate) | H + CoA + ATP + octadecenoate => PPi + AMP + Octadecenoyl-CoA | cytosol | 6.2.1.3 | mmp0566 | -
anteisopentadecanoyl-lipoteichoic acid synthesis (n=24), linked, N-acetylglucosamine substituted | 24 UDP-N-acetylglucosamine + Anteisopentadecanoyllipoteichoic_acid_n=24__linked__unsubstituted <=> 24 UDP + Anteisopentadecanoyllipoteichoic_acid_n=24__linked__N-acetyl-D-glucosamine | cytosol | 2.7.8.- | mmp1423 | -
anteisopentadecanoyl-phosphatidate cytidylyltransferase | CTP + 1_2-dianteisopentadecanoyl-sn-glycerol_3-phosphate <=> CDP-1_2-dianteisopentadecanoylglycerol + PPi | cytosol | 2.7.7.41 | mmp1698 | -
CDP-diacylglycerol synthetase (n-C16:1) | CTP + 1_2-dihexadec-9-enoyl-sn-glycerol_3-phosphate <=> PPi + CDP-1_2-dihexadec-9-enoylglycerol | cytosol | 2.7.7.41 | mmp1698 | -
fatty-acid--CoA ligase (hexadecenoate), peroxisomal | H + CoA + ATP + hexadecenoate => PPi + AMP + Hexadecenoyl-CoA | cytosol | 6.2.1.3 | mmp0566 | -
isopentadecanoyl-lipoteichoic acid synthesis (n=24), linked, N-acetylglucosamine substituted | 24 UDP-N-acetylglucosamine + Isopentadecanoyllipoteichoic_acid_n=24__linked__unsubstituted <=> 24 UDP + Isopentadecanoyllipoteichoic_acid_n=24__linked__N-acetyl-D-glucosamine | cytosol | 2.7.8.- | mmp1423 | -
isoheptadecanoyl-phosphatidate cytidylyltransferase | CTP + 1_2-diisoheptadecanoyl-sn-glycerol_3-phosphate <=> PPi + CDP-1_2-diisoheptadecanoylglycerol | cytosol | 2.7.7.41 | mmp1698 | -
adenylate kinase (Inorganic triphosphate) | H + AMP + Triphosphate => ADP + PPi | cytosol | 2.7.4.3 | - | -
Adenosine 3',5'-bisphosphate 3'(2')-phosphohydrolase | H2O + Adenosine_3-5-bisphosphate => H + Phosphate + AMP | cytosol | 3.1.3.7 | - | -
glucosyltransferase I (LPS core synthesis) | UDP-glucose + inner_core_oligosaccharide_lipid_A => UDP + glucosyl-inner_core_oligosaccharide_lipid_A | cytosol | 2.4.1.- | mmp1293 | -
aldehyde dehydrogenase (aminoacetaldehyde, NAD) | H2O + NAD + Aminoacetaldehyde => 2 H + NADH + Glycine | cytosol | - | mmp1487 | -
O-Succinylbenzoyl-CoA 1,4-dihydroxy-2-naphthoate-lyase | CoA + 1-4-Dihydroxy-2-naphthoate => Succinylbenzoyl-CoA | cytosol | 4.1.3.36 | - | -
2,3-diketo-5-methylthio-1-phosphopentane degradation reaction | 3 H2O + 2 NAD + 2_3-diketo5-methylthio-1-phosphopentane => 5 H + Phosphate + Formate + 2 NADH + 4-methylthio_2-oxobutyrate | cytosol | - | - | -
b-ketoacyl synthetase (n-C14:0) | 17 H + Acetyl-CoA + 12 NADPH + 6 Malonyl-CoA => 6 CO2 + 7 CoA + 5 H2O + 12 NADP + Myristic_acid | cytosol | 2.3.1.41 | - | -
fatty acid synthase (n-C16:0) | 3 H + 2 NADPH + Myristic_acid + Malonyl-CoA => CO2 + CoA + H2O + 2 NADP + Palmitate | cytosol | 2.3.1.85 | - | -
fatty acid synthase (n-C18:0) | 3 H + 2 NADPH + Palmitate + Malonyl-CoA => CO2 + CoA + H2O + 2 NADP + Octadecanoate (n-C18:0) | cytosol | 2.3.1.85 | - | -
Phospholipase A1 (phosphatidate, n-C18:0) (periplasm) | H + Octadecanoate (n-C18:0) + 2-octadecanoyl-sn-glycerol_3-phosphate => H2O + 1_2-dioctadecanoyl-sn-glycerol_3-phosphate | cytosol | 3.1.1.32 | mmp0276 | -
CDP-diacylglycerol synthetase (n-C18:0) | CTP + 1_2-dioctadecanoyl-sn-glycerol_3-phosphate <=> PPi + CDP-1_2-dioctadecanoylglycerol | cytosol | 2.7.7.41 | mmp1698 | -
PPTT | Isopentenyldiphosphate + All trans Pentaprenyl diphosphate C25H41O7P2 => PPi + all-trans-Hexaprenyl_diphosphate | cytosol | 2.5.1.33 | mmp0045 | -
trans-hexaprenyltranstransferase | Isopentenyldiphosphate + all-trans-Hexaprenyl_diphosphate <=> PPi + all-trans-Heptaprenyl_diphosphate | cytosol | 2.5.1.30 | mmp0045 | -
rxn12008 | Isopentenyldiphosphate + all-trans-Heptaprenyl_diphosphate => PPi + Farnesylfarnesylgeraniol | cytosol | 2.5.1.- | mmp0045 | -
APSPTi | Reduced thioredoxin + APS => Oxidized thioredoxin + Sulfite + AMP | cytosol | 1.8.4.10 | mmp1681 | -
Dsr-LP | 3 H2O + NAD + H2S => 2 H + Sulfite + NADH + 2 H2 | cytosol | - | - | -
threo-iso(homo)2citrate dehydrogenase | NAD + (-)threo-iso(homo)2citrate <=> CO2 + NADH + 2-oxoheptanedioic_acid | cytosol | - | mmp0880 | -
alpha-ketopimelate:CoA ligase | Acetyl-CoA + H2O + 2-oxoheptanedioic_acid <=> H + CoA + (R)-(homo)3citrate | cytosol | - | mmp0153 | -
threo-iso(homo)3citrate dehydrogenase | NAD + (-)threo-iso(homo)3citrate <=> CO2 + NADH + 2-Oxosuberate | cytosol | - | mmp0880 | -
MptA | H2O + GTP => H + Formate + PPi + 7,8-dihydronepterin_2_3-cyclicphosphate | cytosol | - | mmp0034 | -
7,8-dihydronepterin 2' :3'-cyclicphosphate hydrolase | H2O + 7,8-dihydronepterin_2_3-cyclicphosphate => Dihydroneopterin_phosphate | cytosol | - | mmp0230 | -
Tyramine-glutamate ligase | Glycerone-phosphate + Glyceraldehyde3-phosphate => H + 2 H2O + Phosphate + 4-(hydroxymethyl)-2-furancarboxaldehyde-phosphate | cytosol | - | mmp0708 | -
7,8-didemethyl-8-hydroxy-5-deazariboflavin synthetase | H2O + 2 NADP + 4-1-D-Ribitylamino-5-aminouracil + p-hydroxyphenylpyruvate <=> 2 H + 2 NADPH + NH3 + Oxalate + 7,8-didemethyl-8-hydroxy-5-deazariboflavin | cytosol | - | mmp0876 and mmp0056 | -
LPPG:Fo 2-phospho-L-lactate transferase | 7,8-didemethyl-8-hydroxy-5-deazariboflavin + lactyl-(2)-diphospho-(5)-guanosine <=> GMP + Coenzyme_F420-0 | cytosol | - | mmp0404 | -
guanylate kinase (GMP:dATP) | dATP + GMP => dADP + GDP | cytosol | 2.7.4.8 | - | -
aldehyde dehydrogenase (glyoxylate, NAD) | H2O + NAD + Glyoxalate <=> 2 H + NADH + Oxalate | cytosol | - | - | -
2-phospho-L-lactate synthase | GTP + L-Lactate <=> H + GDP + 2-phospho-L-lactate | cytosol | - | - | -
LPPG synthetase | H + GTP + 2-phospho-L-lactate <=> PPi + lactyl-(2)-diphospho-(5)-guanosine | cytosol | - | mmp0117 | -
5-methyl-hexanoyl-ACP:malonyl-[acyl-carrier-protein] C-acyltransferase (decarboxylating) | H + 5-methyl-hexanoyl-ACP + Malonyl-acyl-carrierprotein- => CO2 + ACP + 7-methyl-3-oxo-octanoyl-ACP | cytosol | 2.3.1.0 | mmp1211 | -
C180SN | 7 CO2 + 8 H2O + 16 NADP + 7 ACP + Octadecanoyl-ACP => 23 H + 16 NADPH + 7 Malonyl-acyl-carrierprotein- + Acetoacetyl-ACP | cytosol | - | - | -
4-methyl-3-oxo-hexanoyl-ACP:malonyl-[acyl-carrier-protein] C-acyltransferase (decarboxylating) | H + Malonyl-acyl-carrierprotein- + 2-methylbutyryl-ACP => CO2 + ACP + 4-methyl-3-oxo-hexanoyl-ACP | cytosol | 2.3.1.0 | mmp1211 | -
9-methyl-decanoyl-ACP:malonyl-[acyl-carrier-protein] C-acyltransferase (decarboxylating) | H + Malonyl-acyl-carrierprotein- + 9-methyl-decanoyl-ACP => CO2 + ACP + 11-methyl-3-oxo-dodecanoyl-ACP | cytosol | 2.3.1.0 | mmp1211 | -
12-methyl-tetra-decanoyl-ACP:malonyl-[acyl-carrier-protein] C-acyltransferase (decarboxylating) | H + Malonyl-acyl-carrierprotein- + 12-methyl-tetra-decanoyl-ACP => CO2 + ACP + 14-methyl-3-oxo-hexa-decanoyl-ACP | cytosol | 2.3.1.0 | mmp1211 | -
8-methyl-decanoyl-ACP:malonyl-[acyl-carrier-protein] C-acyltransferase (decarboxylating) | H + Malonyl-acyl-carrierprotein- + 8-methyl-decanoyl-ACP => CO2 + ACP + 10-methyl-3-oxo-dodecanoyl-ACP | cytosol | 2.3.1.0 | mmp1211 | -
3-methylbutanoyl-ACP:malonyl-[acyl-carrier-protein] C-acyltransferase (decarboxylating) | H + Malonyl-acyl-carrierprotein- + isovaleryl-ACP => CO2 + ACP + 5-methyl-3-oxo-hexanoyl-ACP | cytosol | 2.3.1.0 | mmp1211 | -
11-methyl-dodecanoyl-ACP:malonyl-[acyl-carrier-protein] C-acyltransferase (decarboxylating) | H + Malonyl-acyl-carrierprotein- + 11-methyl-dodecanoyl-ACP => CO2 + ACP + 13-methyl-3-oxo-tetra-decanoyl-ACP | cytosol | 2.3.1.0 | mmp1211 | -
13-methyl-tetra-decanoyl-ACP:malonyl-[acyl-carrier-protein] C-acyltransferase (decarboxylating) | H + Malonyl-acyl-carrierprotein- + 13-methyl-tetra-decanoyl-ACP => CO2 + ACP + 15-methyl-3-oxo-hexa-decanoyl-ACP | cytosol | 2.3.1.0 | mmp1211 | -
7-methyl-octanoyl-ACP:malonyl-[acyl-carrier-protein] C-acyltransferase (decarboxylating) | H + Malonyl-acyl-carrierprotein- + 7-methyl-octanoyl-ACP => CO2 + ACP + 9-methyl-3-oxo-decanoyl-ACP | cytosol | 2.3.1.0 | mmp1211 | -
6-methyl-octanoyl-ACP:malonyl-[acyl-carrier-protein] C-acyltransferase (decarboxylating) | H + Malonyl-acyl-carrierprotein- + 6-methyl-octanoyl-ACP => CO2 + ACP + 8-methyl-3-oxo-decanoyl-ACP | cytosol | 2.3.1.0 | mmp1211 | -
10-methyl-dodecanoyl-ACP:malonyl-[acyl-carrier-protein] C-acyltransferase (decarboxylating) | H + Malonyl-acyl-carrierprotein- + 10-methyl-dodecanoyl-ACP => CO2 + ACP + 12-methyl-3-oxo-tetra-decanoyl-ACP | cytosol | 2.3.1.0 | mmp1211 | -
4-methyl-hexanoyl-ACP:malonyl-[acyl-carrier-protein] C-acyltransferase (decarboxylating) | H + Malonyl-acyl-carrierprotein- + 4-methyl-hexanoyl-ACP => CO2 + ACP + 6-methyl-3-oxo-octanoyl-ACP | cytosol | 2.3.1.0 | mmp1211 | -